AGORA 1.03 Campylobacter fetus subsp. fetus 82-40: Heme synthesis
Organism: Campylobacter fetus subsp. fetus 82-40
8 reactions and 7 genes.

1. Ferrochelatase, Cytosol (FCLTc)
   Fe2+ + Protoporphyrin => 2 H+ + Protoheme  (cytosol)
   Genes: g.1066.peg.1423

2. glutamate-1-semialdehyde aminotransferase (G1SAT), EC 5.4.3.8
   L-Glutamate 1-semialdehyde <=> 5-Amino-4-oxopentanoate  (cytosol)
   Genes: g.1066.peg.895

3. Porphobilinogen Synthase (PPBNGS), EC 4.2.1.24
   2 5-Amino-4-oxopentanoate => 2 H2O + H+ + Porphobilinogen  (cytosol)
   Genes: g.1066.peg.165

4. Hydroxymethylbilane Synthase (HMBS), EC 2.5.1.61, 4.3.1.8
   H2O + 4 Porphobilinogen => Hydroxymethylbilane + 4 Ammonium  (cytosol)
   Genes: g.1066.peg.1517

5. Uroporphyrinogen-Iii Synthase (UPP3S), EC 4.2.1.75
   Hydroxymethylbilane => H2O + Uroporphyrinogen III  (cytosol)
   Genes: g.1066.peg.1

6. Uroporphyrinogen Decarboxylase (Uroporphyrinogen Iii) (UPPDC1), EC 4.1.1.37
   4 H+ + Uroporphyrinogen III => 4 CO2 + Coproporphyrinogen III  (cytosol)
   Genes: g.1066.peg.919

7. Coproporphyrinogen Oxidase (O2 Required) (CPPPGO), EC 1.3.3.3
   Coproporphyrinogen III + 2 H+ + O2 => 2 CO2 + 2 H2O + Protoporphyrinogen IX  (cytosol)
   Genes: g.1066.peg.775

8. uroporphyrinogen decarboxylase (uroporphyrinogen I) (UPPDC2b)
   UroporphyrinogenI + 4 H+ => 4 CO2 + Coproporphyrinogen I  (cytosol)
   Genes: g.1066.peg.919